Nucleotide metabolism - Sphingomonas sp. AAP5
KEGG pathway saap01232
Organism: Sphingomonas sp. AAP5 (Prokaryotes > Bacteria > Alphaproteobacteria > Sphingomonas)
The steps and any description are KEGG's general ones. This genome's genes are matched to them by orthology.
Class: Pathway map

Deoxyribonucleotide biosynthesis, ADP/GDP/CDP/UDP => dATP/dGTP/dCTP/dUTP (module M00053, complete in this genome):
Step 1: ADP => dADP. dADP + Thioredoxin disulfide + H2O <=> Thioredoxin + ADP (R02017, EC 1.17.4.1). Catalysed by ribonucleoside-diphosphate reductase alpha chain: E2E30_01690; ribonucleoside-diphosphate reductase beta chain: E2E30_01670.
Step 2: dADP <=> dATP. ATP + dADP <=> ADP + dATP (R01137, EC 2.7.4.6). Catalysed by nucleoside-diphosphate kinase: E2E30_06025.
Step 3: New starting compound: GDP => dGDP. dGDP + Thioredoxin disulfide + H2O <=> GDP + Thioredoxin (R02019, EC 1.17.4.1). Catalysed by ribonucleoside-diphosphate reductase alpha chain: E2E30_01690; ribonucleoside-diphosphate reductase beta chain: E2E30_01670.
Step 4: dGDP <=> dGTP. ATP + dGDP <=> ADP + dGTP (R01857, EC 2.7.4.6). Catalysed by nucleoside-diphosphate kinase: E2E30_06025.
Step 5: New starting compound: CDP => dCDP. dCDP + Thioredoxin disulfide + H2O <=> Thioredoxin + CDP (R02024, EC 1.17.4.1). Catalysed by ribonucleoside-diphosphate reductase alpha chain: E2E30_01690; ribonucleoside-diphosphate reductase beta chain: E2E30_01670.
Step 6: dCDP <=> dCTP. ATP + dCDP <=> ADP + dCTP (R02326, EC 2.7.4.6). Catalysed by nucleoside-diphosphate kinase: E2E30_06025.
Step 7: New starting compound: UDP <=> dUDP. dUDP + Thioredoxin disulfide + H2O <=> Thioredoxin + UDP (R02018, EC 1.17.4.1). Catalysed by ribonucleoside-diphosphate reductase alpha chain: E2E30_01690; ribonucleoside-diphosphate reductase beta chain: E2E30_01670.
Step 8: dUDP <=> dUTP. ATP + dUDP <=> ADP + dUTP (R02331, EC 2.7.4.6). Catalysed by nucleoside-diphosphate kinase: E2E30_06025.

Pyrimidine deoxyribonucleotide biosynthesis, UDP => dTTP (module M00938, complete in this genome):
Step 1: UDP <=> dUDP. Reaction R02018 (E2E30_01690, E2E30_01670), as in step 7 of module M00053.
Step 2: dUDP <=> dUTP. Reaction R02331 (E2E30_06025), as in step 8 of module M00053.
Step 3: dUTP => dUMP. dUTP + H2O <=> dUMP + Diphosphate (R02100, EC 3.6.1.23). Catalysed by dUTP diphosphatase: E2E30_18580.
Step 4: dUMP => dTMP. dUMP + 5,10-Methylenetetrahydrofolate <=> Dihydrofolate + dTMP (R02101, EC 2.1.1.45). Catalysed by thymidylate synthase: E2E30_00320.
Step 5: dTMP => dTDP. ATP + dTMP <=> ADP + dTDP (R02094, EC 2.7.4.9). Catalysed by dTMP kinase: E2E30_06205.
Step 6: dTDP <=> dTTP. ATP + dTDP <=> ADP + dTTP (R02093, EC 2.7.4.6). Catalysed by nucleoside-diphosphate kinase: E2E30_06025.

Guanine ribonucleotide biosynthesis, IMP => GDP,GTP (module M00050, complete in this genome):
Step 1: IMP => Xanthosine 5'-phosphate. IMP + NAD+ + H2O <=> Xanthosine 5'-phosphate + NADH + H+ (R01130, EC 1.1.1.205). Catalysed by IMP dehydrogenase: guaB (E2E30_05980).
Step 2: Xanthosine 5'-phosphate => GMP. ATP + Xanthosine 5'-phosphate + Ammonia <=> AMP + Diphosphate + GMP (R01230, EC 6.3.5.2). Catalysed by GMP synthase (glutamine-hydrolysing): guaA (E2E30_10515). Alternatively: ATP + Xanthosine 5'-phosphate + L-Glutamine + H2O <=> AMP + Diphosphate + GMP + L-Glutamate (R01231, EC 6.3.5.2). Catalysed by GMP synthase (glutamine-hydrolysing): guaA.
Step 3: GMP <=> GDP. ATP + GMP <=> ADP + GDP (R00332, EC 2.7.4.8). Catalysed by guanylate kinase: E2E30_12455.
Step 4: GDP <=> GTP. ATP + GDP <=> ADP + GTP (R00330, EC 2.7.4.6). Catalysed by nucleoside-diphosphate kinase: E2E30_06025.

Pyrimidine ribonucleotide biosynthesis, UMP => UDP/UTP,CDP/CTP (module M00052, complete in this genome):
Step 1: UMP <=> UDP. ATP + UMP <=> ADP + UDP (R00158, EC 2.7.4.22). Catalysed by uridylate kinase: E2E30_06985.
Step 2: UDP <=> UTP. ATP + UDP <=> ADP + UTP (R00156, EC 2.7.4.6). Catalysed by nucleoside-diphosphate kinase: E2E30_06025.
Step 3: UTP => CTP. ATP + UTP + Ammonia <=> ADP + Orthophosphate + CTP (R00571, EC 6.3.4.2). Catalysed by CTP synthase: E2E30_05760. Alternatively: ATP + UTP + L-Glutamine + H2O <=> ADP + Orthophosphate + CTP + L-Glutamate (R00573, EC 6.3.4.2). Catalysed by CTP synthase: E2E30_05760.
Step 4: CTP <=> CDP. ATP + CDP <=> ADP + CTP (R00570, EC 2.7.4.6). Catalysed by nucleoside-diphosphate kinase: E2E30_06025.

Adenine ribonucleotide degradation, AMP => Urate (module M00958, complete in this genome):
Step 1: AMP => IMP. Reaction R00181. No gene is listed for this step.
Step 2: IMP => Inosine. IMP + H2O <=> Inosine + Orthophosphate (R01126, EC 3.1.3.5). Catalysed by 5'/3'-nucleotidase: surE (E2E30_04175).
Step 3: From the substrate of step 1: AMP => Adenosine. AMP + H2O <=> Adenosine + Orthophosphate (R00183, EC 3.1.3.5). Catalysed by 5'/3'-nucleotidase: surE.
Step 4: Adenosine => Inosine. Adenosine + H2O <=> Inosine + Ammonia (R01560, EC 3.5.4.4). Catalysed by purine-nucleoside/S-methyl-5'-thioadenosine phosphorylase / adenosine deaminase: pgeF (E2E30_16875).
Step 5: Inosine <=> Hypoxanthine. Inosine + Orthophosphate <=> Hypoxanthine + alpha-D-Ribose 1-phosphate (R01863, EC 2.4.2.1). Catalysed by purine-nucleoside/S-methyl-5'-thioadenosine phosphorylase / adenosine deaminase: pgeF.
Step 6: Hypoxanthine => Xanthine. Hypoxanthine + NAD+ + H2O <=> Xanthine + NADH + H+ (R01768, EC 1.17.1.4). Catalysed by xanthine dehydrogenase YagR molybdenum-binding subunit: E2E30_01790, E2E30_08250, E2E30_08265; xanthine dehydrogenase YagS FAD-binding subunit: E2E30_01795, E2E30_08245, E2E30_08270; xanthine dehydrogenase YagT iron-sulfur-binding subunit: E2E30_01800, paoA (E2E30_08240), E2E30_08275.
Step 7: Xanthine => Urate. Xanthine + NAD+ + H2O <=> Urate + NADH + H+ (R02103, EC 1.17.1.4). Catalysed by xanthine dehydrogenase YagR molybdenum-binding subunit: E2E30_01790, E2E30_08250, E2E30_08265; xanthine dehydrogenase YagS FAD-binding subunit: E2E30_01795, E2E30_08245, E2E30_08270; xanthine dehydrogenase YagT iron-sulfur-binding subunit: E2E30_01800, paoA, E2E30_08275.

Adenine ribonucleotide biosynthesis, IMP => ADP,ATP (module M00049, complete in this genome):
Step 1: IMP => N6-(1,2-Dicarboxyethyl)-AMP. GTP + IMP + L-Aspartate <=> GDP + Orthophosphate + N6-(1,2-Dicarboxyethyl)-AMP (R01135, EC 6.3.4.4). Catalysed by adenylosuccinate synthase: E2E30_03655.
Step 2: N6-(1,2-Dicarboxyethyl)-AMP => AMP. N6-(1,2-Dicarboxyethyl)-AMP <=> Fumarate + AMP (R01083, EC 4.3.2.2). Catalysed by adenylosuccinate lyase: E2E30_08020.
Step 3: AMP <=> ADP. ATP + AMP <=> 2 ADP (R00127, EC 2.7.4.3). Catalysed by adenylate kinase: E2E30_10565.
Step 4: ADP <=> ATP. ATP + NDP <=> ADP + Nucleoside triphosphate (R00331, EC 2.7.4.6). Catalysed by nucleoside-diphosphate kinase: E2E30_06025.

Guanine ribonucleotide degradation, GMP => Urate (module M00959, complete in this genome):
Step 1: GMP => Guanosine. GMP + H2O <=> Guanosine + Orthophosphate (R01227, EC 3.1.3.5). Catalysed by 5'/3'-nucleotidase: surE.
Step 2: Guanosine <=> Guanine. Guanosine + Orthophosphate <=> Guanine + alpha-D-Ribose 1-phosphate (R02147, EC 2.4.2.1). Catalysed by purine-nucleoside/S-methyl-5'-thioadenosine phosphorylase / adenosine deaminase: pgeF.
Step 3: Guanine => Xanthine. Guanine + H2O <=> Xanthine + Ammonia (R01676, EC 3.5.4.3). Catalysed by guanine deaminase: guaD (E2E30_13590).
Step 4: Xanthine => Urate. Reaction R02103 (E2E30_01790, E2E30_08250, E2E30_08265, E2E30_01795, E2E30_08245, E2E30_08270, E2E30_01800, paoA, E2E30_08275), as in step 7 of module M00958.

Further reactions:
* AMP => Adenine. AMP + H2O <=> Adenine + D-Ribose 5-phosphate (R00182, EC 3.2.2.4). Catalysed by AMP nucleosidase: E2E30_04085.
* Adenine <=> AMP. AMP + Diphosphate <=> Adenine + 5-Phospho-alpha-D-ribose 1-diphosphate (R00190, EC 2.4.2.7). Catalysed by adenine phosphoribosyltransferase: E2E30_10915.
* Adenine => Hypoxanthine. Adenine + H2O <=> Hypoxanthine + Ammonia (R01244, EC 3.5.4.2). Catalysed by adenine deaminase: E2E30_16855.
* dGTP => Deoxyguanosine. dGTP + H2O <=> Deoxyguanosine + Triphosphate (R01856, EC 3.1.5.1). Catalysed by dGTPase: E2E30_11695.
* dGMP => Deoxyguanosine. dGMP + H2O <=> Deoxyguanosine + Orthophosphate (R01968, EC 3.1.3.5). Catalysed by 5'/3'-nucleotidase: surE.
* dGMP <=> dGDP. ATP + dGMP <=> ADP + dGDP (R02090, EC 2.7.4.8). Catalysed by guanylate kinase: E2E30_12455.
* UMP => Uridine. UMP + H2O <=> Uridine + Orthophosphate (R00963, EC 3.1.3.5). Catalysed by 5'/3'-nucleotidase: surE.
* CMP => Cytidine. CMP + H2O <=> Cytidine + Orthophosphate (R00511, EC 3.1.3.5). Catalysed by 5'/3'-nucleotidase: surE.
* CMP <=> CDP. ATP + CMP <=> ADP + CDP (R00512, EC 2.7.4.25). Catalysed by CMP/dCMP kinase: E2E30_07395.
* Cytidine => Uridine. Cytidine + H2O <=> Uridine + Ammonia (R01878, EC 3.5.4.5). Catalysed by cytidine deaminase: E2E30_11195.
* dUMP => dUDP. ATP + dUMP <=> ADP + dUDP (R02098, EC 2.7.4.9). Catalysed by dTMP kinase: E2E30_06205.
* dUMP => Deoxyuridine. dUMP + H2O <=> Deoxyuridine + Orthophosphate (R02102, EC 3.1.3.5). Catalysed by 5'/3'-nucleotidase: surE.
* Deoxyuridine => dUMP. ATP + Deoxyuridine <=> ADP + dUMP (R02099, EC 2.7.1.21). Catalysed by thymidine kinase: E2E30_12130.
* dCMP => Deoxycytidine. dCMP + H2O <=> Deoxycytidine + Orthophosphate (R01664, EC 3.1.3.5). Catalysed by 5'/3'-nucleotidase: surE.
* dCMP <=> dCDP. ATP + dCMP <=> ADP + dCDP (R01665, EC 2.7.4.25). Catalysed by CMP/dCMP kinase: E2E30_07395.
* Deoxycytidine => Deoxyuridine. Deoxycytidine + H2O <=> Deoxyuridine + Ammonia (R02485, EC 3.5.4.5). Catalysed by cytidine deaminase: E2E30_11195.
* dCTP => dUTP. dCTP + H2O <=> dUTP + Ammonia (R02325, EC 3.5.4.13). Catalysed by dCTP deaminase: E2E30_11205.
* dTMP => Thymidine. dTMP + H2O <=> Thymidine + Orthophosphate (R01569, EC 3.1.3.5). Catalysed by 5'/3'-nucleotidase: surE.
* Thymidine => dTMP. ATP + Thymidine <=> ADP + dTMP (R01567, EC 2.7.1.21). Catalysed by thymidine kinase: E2E30_12130.
* dTTP => dTMP. dTTP + H2O <=> dTMP + Diphosphate (R11323, EC 3.6.1.9, 3.6.1.-). Catalysed by nucleoside triphosphate diphosphatase: mazG (E2E30_06170); nucleoside triphosphate pyrophosphatase: maf (E2E30_13520), E2E30_15445.
* Adenosine <=> Adenine. Adenosine + Orthophosphate <=> Adenine + alpha-D-Ribose 1-phosphate (R01561, EC 2.4.2.1). Catalysed by purine-nucleoside/S-methyl-5'-thioadenosine phosphorylase / adenosine deaminase: pgeF.
* Xanthosine 5'-phosphate => Xanthosine. Xanthosine 5'-phosphate + H2O <=> Xanthosine + Orthophosphate (R02719, EC 3.1.3.5). Catalysed by 5'/3'-nucleotidase: surE.
* ATP => AMP. ATP + H2O <=> AMP + Diphosphate (R00087, EC 3.6.1.9). Catalysed by nucleoside triphosphate diphosphatase: mazG.
* GTP => GMP. GTP + H2O <=> GMP + Diphosphate (R00426, EC 3.6.1.9). Catalysed by nucleoside triphosphate diphosphatase: mazG.
* UTP => UMP. UTP + H2O <=> UMP + Diphosphate (R00662, EC 3.6.1.9, 3.6.1.-). Catalysed by nucleoside triphosphate diphosphatase: mazG; nucleoside triphosphate pyrophosphatase: maf, E2E30_15445.
* CTP => CMP. CTP + H2O <=> CMP + Diphosphate (R00515, EC 3.6.1.9, 3.6.1.-). Catalysed by nucleoside triphosphate diphosphatase: mazG; nucleoside triphosphate pyrophosphatase: maf, E2E30_15445.
* XTP => Xanthosine 5'-phosphate. XTP + H2O <=> Xanthosine 5'-phosphate + Diphosphate (R02720, EC 3.6.1.66). Catalysed by XTP/dITP diphosphohydrolase: rdgB (E2E30_00940).
* dIDP <=> dITP. ATP + dIDP <=> ADP + dITP (R03530, EC 2.7.4.6). Catalysed by nucleoside-diphosphate kinase: E2E30_06025.
* dITP => 2'-Deoxyinosine 5'-phosphate. dITP + H2O <=> 2'-Deoxyinosine 5'-phosphate + Diphosphate (R03531, EC 3.6.1.66). Catalysed by XTP/dITP diphosphohydrolase: rdgB.
* 2'-Deoxyinosine 5'-phosphate => Deoxyinosine. 2'-Deoxyinosine 5'-phosphate + H2O <=> Deoxyinosine + Orthophosphate (R12958, EC 3.1.3.5). Catalysed by 5'/3'-nucleotidase: surE.
* IDP <=> ITP. ATP + IDP <=> ADP + ITP (R00722, EC 2.7.4.6). Catalysed by nucleoside-diphosphate kinase: E2E30_06025.
* dAMP <=> dADP. ATP + dAMP <=> ADP + dADP (R01547, EC 2.7.4.3). Catalysed by adenylate kinase: E2E30_10565.
* dAMP => Deoxyadenosine. dAMP + H2O <=> Deoxyadenosine + Orthophosphate (R02088, EC 3.1.3.5). Catalysed by 5'/3'-nucleotidase: surE.

Modules complete in this genome:
* Adenine ribonucleotide biosynthesis, IMP => ADP,ATP (M00049)
* Guanine ribonucleotide biosynthesis, IMP => GDP,GTP (M00050)
* Pyrimidine ribonucleotide biosynthesis, UMP => UDP/UTP,CDP/CTP (M00052)
* Deoxyribonucleotide biosynthesis, ADP/GDP/CDP/UDP => dATP/dGTP/dCTP/dUTP (M00053)
* Pyrimidine deoxyribonucleotide biosynthesis, UDP => dTTP (M00938)
* Guanine ribonucleotide degradation, GMP => Urate (M00959)
* Adenine ribonucleotide degradation, AMP => Urate (M00958)
